Lactobacillus brevis TMW 1.313 (Tjmoutinho/Lactobacillus): Reactions with no subsystem (part 2 of 2)
Organism: Levilactobacillus brevis
288 reactions and 225 genes.

reaction | equation | compartment | EC | gene rule | PMID
D-glucose-6-phosphate aldose-ketose-isomerase | D-glucose-6-phosphate <-> D-fructose-6-phosphate | cytosol | 5.3.1.9 | 1580__SBML_DOT4SBML_DOT__peg_._1322 | -
beta-D-fructose-2,6-bisphosphate 2-phosphohydrolase | H2O + D-Fructose 2,6-bisphosphate <-> Phosphate + 2 H+ + D-fructose-6-phosphate | cytosol | 3.1.3.46 | 1580__SBML_DOT4SBML_DOT__peg_._426 | -
Maltodextrin glucosidase (maltoheptaose) | H2O + Maltoheptaose <-> D-Glucose + Maltohexaose | cytosol | - | 1580__SBML_DOT4SBML_DOT__peg_._161 | -
beta-glucosidase (methyl-alpha-D-glucoside) | H2O + alpha-Methyl-D-glucoside <-> D-Glucose + Methanol | cytosol | 3.2.1.21 | 1580__SBML_DOT4SBML_DOT__peg_._698 | -
beta-glucosidase | H2O + beta-Methylglucoside <-> D-Glucose + Methanol | cytosol | 3.2.1.21 | 1580__SBML_DOT4SBML_DOT__peg_._698 | -
Gal-beta1->3GalNAc-beta1->4Gal-beta1->4Glc-beta1->1'Cer galactohydrolase | H2O + GA1 <-> Galactose + GA2 | cytosol | 3.2.1.23 | 1580__SBML_DOT4SBML_DOT__peg_._700 | -
rxn06752 | H2O + GM2 <-> Neu5Ac + GA2 | cytosol | 3.2.1.18 | 1580__SBML_DOT4SBML_DOT__peg_._698 | -
rxn06394 | Neu5Ac + LacCer <-> H2O + GM3 | cytosol | 3.2.1.18 | 1580__SBML_DOT4SBML_DOT__peg_._698 | -
rxn03467 | H2O + GT1b <-> Neu5Ac + GD1b | cytosol | 3.2.1.18 | 1580__SBML_DOT4SBML_DOT__peg_._698 | -
rxn06760 | Neu5Ac + GM1 <-> H2O + GD1a | cytosol | 3.2.1.18 | 1580__SBML_DOT4SBML_DOT__peg_._698 | -
Acylneuraminyl hydrolase | Neu5Ac + GT1b <-> H2O + GQ1 | cytosol | 3.2.1.18 | 1580__SBML_DOT4SBML_DOT__peg_._698 | -
ATP:nucleoside-phosphate phosphotransferase | ATP + Nucleoside phosphate <-> ADP + NDP | cytosol | 2.7.4.4 | 1580__SBML_DOT4SBML_DOT__peg_._2087 | -
diacylglycerol kinase (n-C14:1) | ATP + 1,2-Diacyl-sn-glycerol ditetradec-7-enoyl <-> ADP + 1,2-ditetradec-7-enoyl-sn-glycerol 3-phosphate | cytosol | 2.7.1.107 | 1580__SBML_DOT4SBML_DOT__peg_._1815 | -
CDP-diacylglycerol synthetase (n-C14:1) | CTP + 1,2-ditetradec-7-enoyl-sn-glycerol 3-phosphate <-> PPi + H+ + CDP-1,2-ditetradec-7-enoylglycerol | cytosol | 2.7.7.41 | 1580__SBML_DOT4SBML_DOT__peg_._1753 | -
NADH dehydrogenase (menaquinone-8 & 0 protons) | NADH + H+ + Menaquinone 8 -> NAD + Menaquinol 8 | cytosol | 1.6.5.3 | 1580__SBML_DOT4SBML_DOT__peg_._812 | -
quinone reductase | NADH + H+ + 2-Demethylmenaquinone 8 -> NAD + 2-Demethylmenaquinol 8 | cytosol | 1.6.5.2, 1.6.5.3 | 1580__SBML_DOT4SBML_DOT__peg_._812 | -
ATP:sedoheptulose 1-phosphotransferase | ATP + Volemulose <-> ADP + Sedoheptulose 1-phosphate | cytosol | 2.7.1.3 | 1580__SBML_DOT4SBML_DOT__peg_._2286 or 1580__SBML_DOT4SBML_DOT__peg_._2287 | -
reduced-riboflavin:NAD+ oxidoreductase | NADH + 2 H+ + Riboflavin <-> NAD + Reduced riboflavin | cytosol | 1.5.1.30, 1.5.1.41 | 1580__SBML_DOT4SBML_DOT__peg_._2096 | -
2-Acetolactate carboxy-lyase | H+ + ALCTT -> CO2 + ACTN | cytosol | 4.1.1.5 | 1580__SBML_DOT4SBML_DOT__peg_._1026 | -
NAD kinase (dTTP) | NAD + TTP <-> NADP + H+ + dTDP | cytosol | 2.7.1.23 | 1580__SBML_DOT4SBML_DOT__peg_._1601 | -
methionyl aminopeptidase | H2O + gly-pro-L -> Glycine + L-Proline | cytosol | - | (1580__SBML_DOT4SBML_DOT__peg_._2476 or 1580__SBML_DOT4SBML_DOT__peg_._2575) or (1580__SBML_DOT4SBML_DOT__peg_._2100 or 1580__SBML_DOT4SBML_DOT__peg_._2101) | -
lactate oxidation | L-Lactate + Ubiquinone-8 -> Pyruvate + Ubiquinol-8 | cytosol | 1.1.2.3 | 1580__SBML_DOT4SBML_DOT__peg_._1060 or 1580__SBML_DOT4SBML_DOT__peg_._1677 or 1580__SBML_DOT4SBML_DOT__peg_._1678 | -
2-Acetolactate pyruvate-lyase (carboxylating) | TPP + ALCTT <-> Pyruvate + 2-Hydroxyethyl-ThPP | cytosol | 2.2.1.6 | 1580__SBML_DOT4SBML_DOT__peg_._1025 | -
menaquinone biosynthesis protein-related | CO2 + Pyruvate + SHCHC -> 2-Oxoglutarate + H+ + Isochorismate | cytosol | 2.5.1.64, 4.1.1.71, 4.1.3.- | - | -
isopentadecanoyl-Diacylglycerol kinase | ATP + 1,2-Diisopentadecanoyl-sn-glycerol <-> ADP + 1,2-diisopentadecanoyl-sn-glycerol 3-phosphate | cytosol | 2.7.1.107 | 1580__SBML_DOT4SBML_DOT__peg_._1815 | -
isopentadecanoyl-phosphatidate cytidylyltransferase | CTP + 1,2-diisopentadecanoyl-sn-glycerol 3-phosphate <-> PPi + H+ + CDP-1,2-diisopentadecanoylglycerol | cytosol | 2.7.7.41 | 1580__SBML_DOT4SBML_DOT__peg_._1753 | -
Biuret amidohydrolase | H2O + H+ + Biuret <-> CO2 + NH3 + Urea | cytosol | 3.5.1.84 | 1580__SBML_DOT4SBML_DOT__peg_._2559 or 1580__SBML_DOT4SBML_DOT__peg_._725 | -
diacylglycerol kinase (n-C18:1) | ATP + 1,2-Diacyl-sn-glycerol dioctadec-11-enoyl <-> ADP + 1,2-dioctadec-11-enoyl-sn-glycerol 3-phosphate | cytosol | 2.7.1.107 | 1580__SBML_DOT4SBML_DOT__peg_._1815 | -
CDP-diacylglycerol synthetase (n-C18:1) | CTP + 1,2-dioctadec-11-enoyl-sn-glycerol 3-phosphate <-> PPi + H+ + CDP-1,2-dioctadec-11-enoylglycerol | cytosol | 2.7.7.41 | 1580__SBML_DOT4SBML_DOT__peg_._1753 | -
diacylglycerol kinase (n-C16:0) | ATP + 1,2-Diacyl-sn-glycerol dihexadecanoyl <-> ADP + 1,2-dihexadecanoyl-sn-glycerol 3-phosphate | cytosol | 2.7.1.107 | 1580__SBML_DOT4SBML_DOT__peg_._1815 | -
CDP-diacylglycerol synthetase (n-C16:0) | CTP + 1,2-dihexadecanoyl-sn-glycerol 3-phosphate <-> PPi + H+ + CDP-1,2-dihexadecanoylglycerol | cytosol | 2.7.7.41 | 1580__SBML_DOT4SBML_DOT__peg_._1753 | -
14-methyl-trans-pentadec-2-enoyl-ACP:NAD+ oxidoreductase (A-specific) | NADH + H+ + 14-methyl-trans-pentadec-2-enoyl-ACP -> NAD + 14-methyl-pentadecanoyl-ACP | cytosol | 1.3.1.0 | 1580__SBML_DOT4SBML_DOT__peg_._2030 | -
Undecaprenyl-diphospho-N-acetylmuramoyl-(N-acetylglucosamine)- | ATP + NH3 + Undecaprenyl-diphospho-N-acetylmuramoyl-(N-acetylglucosamine)-L-alanyl-D-glutamyl-L-lysyl-D-alanyl-D-alanine -> ADP + Phosphate + H+ + Undecaprenyl-diphospho-N-acetylmuramoyl-(N-acetylglucosamine)-L-alanyl-D-glutaminyl-L-lysyl-D-alanyl-D-alanine | cytosol | 6.3.1.2 | 1580__SBML_DOT4SBML_DOT__peg_._2116 | -
10-methyl-trans-undec-2-enoyl-ACP:NAD+ oxidoreductase (A-specific) | NADH + H+ + 10-methyl-trans-undec-2-enoyl-ACP -> NAD + 10-methyl-undecanoyl-ACP | cytosol | 1.3.1.0 | 1580__SBML_DOT4SBML_DOT__peg_._2030 | -
10-methyl-undecanoyl-ACP:malonyl-[acyl-carrier-protein] C-acyltransferase (decarboxylating) | Malonyl-acyl-carrierprotein- + 10-methyl-undecanoyl-ACP -> CO2 + ACP + 12-methyl-3-oxo-tridecanoyl-ACP | cytosol | 2.3.1.0 | (1580__SBML_DOT4SBML_DOT__peg_._2037 or 1580__SBML_DOT4SBML_DOT__peg_._2038 or 1580__SBML_DOT4SBML_DOT__peg_._2039) and 1580__SBML_DOT4SBML_DOT__peg_._2043 | -
6-methyl-trans-hept-2-enoyl-ACP:NAD+ oxidoreductase (A-specific) | NADH + H+ + 6-methyl-trans-hept-2-enoyl-ACP -> NAD + 6-methyl-heptanoyl-ACP | cytosol | 1.3.1.0 | 1580__SBML_DOT4SBML_DOT__peg_._2030 | -
6-methyl-heptanoyl-ACP:malonyl-[acyl-carrier-protein] C-acyltransferase (decarboxylating) | Malonyl-acyl-carrierprotein- + 6-methyl-heptanoyl-ACP -> CO2 + ACP + 8-methyl-3-oxo-nonanoyl-ACP | cytosol | 2.3.1.0 | (1580__SBML_DOT4SBML_DOT__peg_._2037 or 1580__SBML_DOT4SBML_DOT__peg_._2038 or 1580__SBML_DOT4SBML_DOT__peg_._2039) and 1580__SBML_DOT4SBML_DOT__peg_._2043 | -
guanylate kinase (GMP:dATP) | H+ + dATP + GMP <-> GDP + dADP | cytosol | - | 1580__SBML_DOT4SBML_DOT__peg_._2087 | -
rxn03282 | NAD + 5beta-Cholestane-3alpha,7alpha,26-triol <-> NADH + H+ + 3alpha,7alpha-Dihydroxy-5beta-cholestan-26-al | cytosol | 1.1.1.1 | 1580__SBML_DOT4SBML_DOT__peg_._2148 or 1580__SBML_DOT4SBML_DOT__peg_._286 or 1580__SBML_DOT4SBML_DOT__peg_._553 or 1580__SBML_DOT4SBML_DOT__peg_._722 | -
Isomaltose 6-alpha-D-glucanohydrolase | H2O + Brachiose -> 2 D-Glucose | cytosol | 3.2.1.10 | 1580__SBML_DOT4SBML_DOT__peg_._161 | -
RNA transcription | -> RNA transcription | cytosol | - | (1580__SBML_DOT4SBML_DOT__peg_._1539 or 1580__SBML_DOT4SBML_DOT__peg_._1540) and (1580__SBML_DOT4SBML_DOT__peg_._1818 or 1580__SBML_DOT4SBML_DOT__peg_._1819) and 1580__SBML_DOT4SBML_DOT__peg_._1266 and 1580__SBML_DOT4SBML_DOT__peg_._1440 and 1580__SBML_DOT4SBML_DOT__peg_._1758 and 1580__SBML_DOT4SBML_DOT__peg_._2067 and 1580__SBML_DOT4SBML_DOT__peg_._368 and 1580__SBML_DOT4SBML_DOT__peg_._402 and 1580__SBML_DOT4SBML_DOT__peg_._403 | -
N-Methylhexanamide amidohydrolase | H2O + N-Methylhexanamide <-> Methanamine + Hexanoate | cytosol | 3.5.1.39 | 1580__SBML_DOT4SBML_DOT__peg_._1452 | -
alpha-D-Hexose 1-phosphate 1,6-phosphomutase | alpha-D-Hexose 1-phosphate <-> alpha-D-Hexose 6-phosphate | cytosol | 5.4.2.2 | 1580__SBML_DOT4SBML_DOT__peg_._2224 or 1580__SBML_DOT4SBML_DOT__peg_._2482 or 1580__SBML_DOT4SBML_DOT__peg_._46 | -
aldehyde dehydrogenase (aminoacetaldehyde, NAD) | H2O + NAD + Aminoacetaldehyde -> NADH + Glycine + 2 H+ | cytosol | - | 1580__SBML_DOT4SBML_DOT__peg_._521 | -
aminopeptidase | H2O + Ala-Leu -> L-Alanine + L-Leucine | cytosol | 3.4.13.18 | (1580__SBML_DOT4SBML_DOT__peg_._2476 or 1580__SBML_DOT4SBML_DOT__peg_._2575) or (1580__SBML_DOT4SBML_DOT__peg_._2100 or 1580__SBML_DOT4SBML_DOT__peg_._2101) | -
isotetradecanoyl-lipoteichoic acid synthesis (n=24), linked, unsubstituted | 24 CDPglycerol + Diglucosyl-1,2 diisotetradecanoylglycerol <-> 24 CMP + 24 H+ + Isotetradecanoyllipoteichoic acid (n=24), linked, unsubstituted | cytosol | 2.7.8.12 | 1580__SBML_DOT4SBML_DOT__peg_._1809 or 1580__SBML_DOT4SBML_DOT__peg_._885 | -
isotetradecanoyl-lipoteichoic acid synthesis (n=24), unlinked, D-alanine substituted | 24 ATP + 24 D-Alanine + Isotetradecanoyllipoteichoic acid (n=24), linked, unsubstituted -> 24 PPi + 24 AMP + 48 H+ + Isotetradecanoyllipoteichoic acid (n=24), linked, D-alanine substituted | cytosol | - | 1580__SBML_DOT4SBML_DOT__peg_._1773 | -
isotetradecanoyl-lipoteichoic acid synthesis (n=24), linked, glucose substituted | 24 UDP-glucose + Isotetradecanoyllipoteichoic acid (n=24), linked, unsubstituted <-> 24 UDP + Isotetradecanoyllipoteichoic acid (n=24), linked, glucose substituted | cytosol | 2.4.1.52 | 1580__SBML_DOT4SBML_DOT__peg_._1602 or 1580__SBML_DOT4SBML_DOT__peg_._1604 or 1580__SBML_DOT4SBML_DOT__peg_._1605 or 1580__SBML_DOT4SBML_DOT__peg_._1606 or 1580__SBML_DOT4SBML_DOT__peg_._1607 or 1580__SBML_DOT4SBML_DOT__peg_._1608 | -
3',5'-Cyclic-nucleotide 5'-nucleotidohydrolase | H2O + 3',5'-Cyclic nucleotide <-> Nucleoside 5'-phosphate | cytosol | 3.1.4.17 | 1580__SBML_DOT4SBML_DOT__peg_._2633 | -
Secondary_alcohol:NAD+ oxidoreductase | NAD + Secondary alcohol <-> NADH + H+ + Ketone | cytosol | 1.1.1.1 | 1580__SBML_DOT4SBML_DOT__peg_._2148 or 1580__SBML_DOT4SBML_DOT__peg_._286 or 1580__SBML_DOT4SBML_DOT__peg_._553 or 1580__SBML_DOT4SBML_DOT__peg_._722 | -
Protein biosynthesis | -> Protein biosynthesis | cytosol | - | (1580__SBML_DOT4SBML_DOT__peg_._1118 or 1580__SBML_DOT4SBML_DOT__peg_._503) and (1580__SBML_DOT4SBML_DOT__peg_._2135 or 1580__SBML_DOT4SBML_DOT__peg_._2136) and (1580__SBML_DOT4SBML_DOT__peg_._220 or 1580__SBML_DOT4SBML_DOT__peg_._944) and (1580__SBML_DOT4SBML_DOT__peg_._2588 or 1580__SBML_DOT4SBML_DOT__peg_._2591) and 1580__SBML_DOT4SBML_DOT__peg_._1030 and 1580__SBML_DOT4SBML_DOT__peg_._1068 and 1580__SBML_DOT4SBML_DOT__peg_._1085 and 1580__SBML_DOT4SBML_DOT__peg_._1119 and 1580__SBML_DOT4SBML_DOT__peg_._1126 and 1580__SBML_DOT4SBML_DOT__peg_._1127 and 1580__SBML_DOT4SBML_DOT__peg_._1265 and 1580__SBML_DOT4SBML_DOT__peg_._1384 and 1580__SBML_DOT4SBML_DOT__peg_._1392 and 1580__SBML_DOT4SBML_DOT__peg_._1410 and 1580__SBML_DOT4SBML_DOT__peg_._1415 and 1580__SBML_DOT4SBML_DOT__peg_._1416 and 1580__SBML_DOT4SBML_DOT__peg_._1417 and 1580__SBML_DOT4SBML_DOT__peg_._1418 and 1580__SBML_DOT4SBML_DOT__peg_._1419 and 1580__SBML_DOT4SBML_DOT__peg_._1420 and 1580__SBML_DOT4SBML_DOT__peg_._1421 and 1580__SBML_DOT4SBML_DOT__peg_._1422 and 1580__SBML_DOT4SBML_DOT__peg_._1423 and 1580__SBML_DOT4SBML_DOT__peg_._1424 and 1580__SBML_DOT4SBML_DOT__peg_._1425 and 1580__SBML_DOT4SBML_DOT__peg_._1426 and 1580__SBML_DOT4SBML_DOT__peg_._1427 and 1580__SBML_DOT4SBML_DOT__peg_._1428 and 1580__SBML_DOT4SBML_DOT__peg_._1429 and 1580__SBML_DOT4SBML_DOT__peg_._1430 and 1580__SBML_DOT4SBML_DOT__peg_._1431 and 1580__SBML_DOT4SBML_DOT__peg_._1432 and 1580__SBML_DOT4SBML_DOT__peg_._1433 and 1580__SBML_DOT4SBML_DOT__peg_._1434 and 1580__SBML_DOT4SBML_DOT__peg_._1437 and 1580__SBML_DOT4SBML_DOT__peg_._1438 and 1580__SBML_DOT4SBML_DOT__peg_._1470 and 1580__SBML_DOT4SBML_DOT__peg_._1575 and 1580__SBML_DOT4SBML_DOT__peg_._1631 and 1580__SBML_DOT4SBML_DOT__peg_._1695 and 1580__SBML_DOT4SBML_DOT__peg_._1696 and 1580__SBML_DOT4SBML_DOT__peg_._1747 and 1580__SBML_DOT4SBML_DOT__peg_._1798 and 1580__SBML_DOT4SBML_DOT__peg_._1810 and 1580__SBML_DOT4SBML_DOT__peg_._1816 and 1580__SBML_DOT4SBML_DOT__peg_._2048 and 1580__SBML_DOT4SBML_DOT__peg_._2052 and 1580__SBML_DOT4SBML_DOT__peg_._2074 and 1580__SBML_DOT4SBML_DOT__peg_._2082 and 1580__SBML_DOT4SBML_DOT__peg_._2102 and 1580__SBML_DOT4SBML_DOT__peg_._2104 and 1580__SBML_DOT4SBML_DOT__peg_._2137 and 1580__SBML_DOT4SBML_DOT__peg_._2166 and 1580__SBML_DOT4SBML_DOT__peg_._2194 and 1580__SBML_DOT4SBML_DOT__peg_._378 and 1580__SBML_DOT4SBML_DOT__peg_._380 and 1580__SBML_DOT4SBML_DOT__peg_._390 and 1580__SBML_DOT4SBML_DOT__peg_._462 and 1580__SBML_DOT4SBML_DOT__peg_._463 and 1580__SBML_DOT4SBML_DOT__peg_._464 and 1580__SBML_DOT4SBML_DOT__peg_._494 and 1580__SBML_DOT4SBML_DOT__peg_._862 and 1580__SBML_DOT4SBML_DOT__peg_._972 and 1580__SBML_DOT4SBML_DOT__peg_._977 | -
aldehyde dehydrogenase (glyoxylate, NAD) | H2O + NAD + Glyoxalate <-> NADH + 2 H+ + Oxalate | cytosol | - | 1580__SBML_DOT4SBML_DOT__peg_._521 | -
isohexadecanoyl-Diacylglycerol kinase | ATP + 1,2-Diisohexadecanoyl-sn-glycerol <-> ADP + 1,2-diisohexadecanoyl-sn-glycerol 3-phosphate | cytosol | 2.7.1.107 | 1580__SBML_DOT4SBML_DOT__peg_._1815 | -
isohexadecanoyl-phosphatidate cytidylyltransferase | CTP + 1,2-diisohexadecanoyl-sn-glycerol 3-phosphate <-> PPi + H+ + CDP-1,2-diisohexadecanoylglycerol | cytosol | 2.7.7.41 | 1580__SBML_DOT4SBML_DOT__peg_._1753 | -
Maltodextrin glucosidase (dextrin) | 5 H2O + Dextrin -> 6 D-Glucose | cytosol | - | 1580__SBML_DOT4SBML_DOT__peg_._161 | -
UDPglucosamine 4-epimerase | UDP-glucosamine <-> UDP-galactosamine | cytosol | 5.1.3.16 | 1580__SBML_DOT4SBML_DOT__peg_._2454 | -
Arbutin 6-phosphate glucohydrolase | H2O + Arbutin-6P <-> D-glucose-6-phosphate + Quinol | cytosol | 3.2.1.86 | 1580__SBML_DOT4SBML_DOT__peg_._995 | -
trehalose 6-phosphate:phosphate b-D-glucosyltransferase | Phosphate + Trehalose 6-phosphate <-> D-glucose-6-phosphate + beta-D-Glucose 1-phosphate | cytosol | 2.4.1.216 | 1580__SBML_DOT4SBML_DOT__peg_._2223 | -
6-phospho-beta-glucosidase | H2O + Salicin-6P -> D-glucose-6-phosphate + Saligenin | cytosol | - | 1580__SBML_DOT4SBML_DOT__peg_._995 | -
ATP:erythritol 4-phosphotransferase | ATP + Phycite <-> ADP + D-Erythritol 4-phosphate | cytosol | 2.7.1.27 | 1580__SBML_DOT4SBML_DOT__peg_._1982 or 1580__SBML_DOT4SBML_DOT__peg_._695 | -
3-Oxooctodecanoyl-ACP:malonyl-[acyl-carrier-protein] C-acyltransferase (decarboxylating) | hexadecanoyl-acp + Malonyl-acyl-carrierprotein- -> CO2 + ACP + 3-Oxooctodecanoyl-ACP | cytosol | 2.3.1.0 | (1580__SBML_DOT4SBML_DOT__peg_._2037 or 1580__SBML_DOT4SBML_DOT__peg_._2038 or 1580__SBML_DOT4SBML_DOT__peg_._2039) and 1580__SBML_DOT4SBML_DOT__peg_._2043 | -
rxn04132 | H2O + 5-Hydroxyisourate -> CO2 + H+ + (R)-Allantoin | cytosol | - | - | -
L-Lactate dehydrogenase (menaquinone) | L-Lactate + Menaquinone 8 -> Pyruvate + Menaquinol 8 | cytosol | 1.1.2.3 | 1580__SBML_DOT4SBML_DOT__peg_._1060 or 1580__SBML_DOT4SBML_DOT__peg_._1677 or 1580__SBML_DOT4SBML_DOT__peg_._1678 | -
ATP:viomycin O-phosphotransferase | ATP + Viomycin <-> ADP + H+ + O-Phosphoviomycin | cytosol | 2.7.1.103 | 1580__SBML_DOT4SBML_DOT__peg_._1815 | -
anteisopentadecanoyl-Diacylglycerol kinase | ATP + 1,2-Dianteisopentadecanoyl-sn-glycerol <-> ADP + 1,2-dianteisopentadecanoyl-sn-glycerol 3-phosphate | cytosol | 2.7.1.107 | 1580__SBML_DOT4SBML_DOT__peg_._1815 | -
anteisopentadecanoyl-phosphatidate cytidylyltransferase | CTP + 1,2-dianteisopentadecanoyl-sn-glycerol 3-phosphate <-> PPi + H+ + CDP-1,2-dianteisopentadecanoylglycerol | cytosol | 2.7.7.41 | 1580__SBML_DOT4SBML_DOT__peg_._1753 | -
Se-Adenosylselenohomocysteine hydrolase | H2O + Se-Adenosylselenohomocysteine <-> Adenosine + Selenohomocysteine | cytosol | 3.3.1.1 | 1580__SBML_DOT4SBML_DOT__peg_._2025 | -
anteisopentadecanoyl-lipoteichoic acid synthesis (n=24), linked, unsubstituted | 24 CDPglycerol + Diglucosyl-1,2 dianteisopentadecanoylglycerol <-> 24 CMP + 24 H+ + Anteisopentadecanoyllipoteichoic acid (n=24), linked, unsubstituted | cytosol | 2.7.8.12 | 1580__SBML_DOT4SBML_DOT__peg_._1809 or 1580__SBML_DOT4SBML_DOT__peg_._885 | -
anteisopentadecanoyl-lipoteichoic acid synthesis (n=24), linked, glucose substituted | 24 UDP-glucose + Anteisopentadecanoyllipoteichoic acid (n=24), linked, unsubstituted <-> 24 UDP + Anteisopentadecanoyllipoteichoic acid (n=24), linked, glucose substituted | cytosol | 2.4.1.52 | 1580__SBML_DOT4SBML_DOT__peg_._1602 or 1580__SBML_DOT4SBML_DOT__peg_._1604 or 1580__SBML_DOT4SBML_DOT__peg_._1605 or 1580__SBML_DOT4SBML_DOT__peg_._1606 or 1580__SBML_DOT4SBML_DOT__peg_._1607 or 1580__SBML_DOT4SBML_DOT__peg_._1608 | -
anteisopentadecanoyl-lipoteichoic acid synthesis (n=24), unlinked, D-alanine substituted | 24 ATP + 24 D-Alanine + Anteisopentadecanoyllipoteichoic acid (n=24), linked, unsubstituted -> 24 PPi + 24 AMP + 47 H+ + Anteisopentadecanoyllipoteichoic acid (n=24), linked, D-alanine substituted | cytosol | - | 1580__SBML_DOT4SBML_DOT__peg_._1773 | -
ATP:protein-L-histidine N(pi)-phosphotransferase | ATP + Protein histidine <-> ADP + H+ + Protein N-pros-phosphohistidine | cytosol | 2.7.13.1 | 1580__SBML_DOT4SBML_DOT__peg_._1514 or 1580__SBML_DOT4SBML_DOT__peg_._561 | -
PPTT | Isopentenyldiphosphate + pendp -> PPi + H+ + all-trans-Hexaprenyl diphosphate | cytosol | 2.5.1.-, 2.5.1.33 | 1580__SBML_DOT4SBML_DOT__peg_._675 | -
trans-hexaprenyltranstransferase | Isopentenyldiphosphate + all-trans-Hexaprenyl diphosphate -> PPi + H+ + all-trans-Heptaprenyl diphosphate | cytosol | 2.5.1.-, 2.5.1.30 | 1580__SBML_DOT4SBML_DOT__peg_._675 | -
rxn12008 | Isopentenyldiphosphate + all-trans-Heptaprenyl diphosphate -> PPi + H+ + Farnesylfarnesylgeraniol | cytosol | 2.5.1.- | - | -
4-methyl-trans-pent-2-enoyl-ACP:NAD+ oxidoreductase (A-specific) | NADH + H+ + 4-methyl-trans-pent-2-enoyl-ACP -> NAD + 4-methyl-pentanoyl-ACP | cytosol | 1.3.1.0 | 1580__SBML_DOT4SBML_DOT__peg_._2030 | -
4-methyl-pentanoyl-ACP:malonyl-[acyl-carrier-protein] C-acyltransferase (decarboxylating) | Malonyl-acyl-carrierprotein- + 4-methyl-pentanoyl-ACP -> CO2 + ACP + 6-methyl-3-oxo-heptanoyl-ACP | cytosol | 2.3.1.0 | (1580__SBML_DOT4SBML_DOT__peg_._2037 or 1580__SBML_DOT4SBML_DOT__peg_._2038 or 1580__SBML_DOT4SBML_DOT__peg_._2039) and 1580__SBML_DOT4SBML_DOT__peg_._2043 | -
12-methyl-trans-tridec-2-enoyl-ACP:NAD+ oxidoreductase (A-specific) | NADH + H+ + 12-methyl-trans-tridec-2-enoyl-ACP -> NAD + 12-methyl-tridecanoyl-ACP | cytosol | 1.3.1.0 | 1580__SBML_DOT4SBML_DOT__peg_._2030 | -
12-methyl-tridecanoyl-ACP:malonyl-[acyl-carrier-protein] C-acyltransferase (decarboxylating) | Malonyl-acyl-carrierprotein- + 12-methyl-tridecanoyl-ACP -> CO2 + ACP + 14-methyl-3-oxo-pentadecanoyl-ACP | cytosol | 2.3.1.0 | (1580__SBML_DOT4SBML_DOT__peg_._2037 or 1580__SBML_DOT4SBML_DOT__peg_._2038 or 1580__SBML_DOT4SBML_DOT__peg_._2039) and 1580__SBML_DOT4SBML_DOT__peg_._2043 | -
[Protein]-L-serine epimerase | Protein serine <-> [Protein]-D-serine | cytosol | 5.1.1.16 | 1580__SBML_DOT4SBML_DOT__peg_._1481 or 1580__SBML_DOT4SBML_DOT__peg_._1482 | -
ADP:D-ribose-5-phosphate adenylyltransferase | ADP + ribose-5-phosphate <-> Phosphate + ADPribose | cytosol | 2.7.7.35 | 1580__SBML_DOT4SBML_DOT__peg_._1408 | -
isopentadecanoyl-lipoteichoic acid synthesis (n=24), linked, unsubstituted | 24 CDPglycerol + Diglucosyl-1,2 diisopentadecanoylglycerol <-> 24 CMP + 24 H+ + Isopentadecanoyllipoteichoic acid (n=24), linked, unsubstituted | cytosol | 2.7.8.12 | 1580__SBML_DOT4SBML_DOT__peg_._1809 or 1580__SBML_DOT4SBML_DOT__peg_._885 | -
isopentadecanoyl-lipoteichoic acid synthesis (n=24), linked, glucose substituted | 24 UDP-glucose + Isopentadecanoyllipoteichoic acid (n=24), linked, unsubstituted <-> 24 UDP + Isopentadecanoyllipoteichoic acid (n=24), linked, glucose substituted | cytosol | 2.4.1.52 | 1580__SBML_DOT4SBML_DOT__peg_._1602 or 1580__SBML_DOT4SBML_DOT__peg_._1604 or 1580__SBML_DOT4SBML_DOT__peg_._1605 or 1580__SBML_DOT4SBML_DOT__peg_._1606 or 1580__SBML_DOT4SBML_DOT__peg_._1607 or 1580__SBML_DOT4SBML_DOT__peg_._1608 | -
isopentadecanoyl-lipoteichoic acid synthesis (n=24), unlinked, D-alanine substituted | 24 ATP + 24 D-Alanine + Isopentadecanoyllipoteichoic acid (n=24), linked, unsubstituted -> 24 PPi + 24 AMP + 48 H+ + Isopentadecanoyllipoteichoic acid (n=24), linked, D-alanine substituted | cytosol | - | 1580__SBML_DOT4SBML_DOT__peg_._1773 | -
Lysolecithin 2,3-acylmutase | 3-Lysolecithin <-> 2-Lysolecithin | cytosol | 5.4.1.1 | 1580__SBML_DOT4SBML_DOT__peg_._1245 | -
Dihydrolipoamide:NAD+ oxidoreductase | NAD + Dihydrolipoamide <-> NADH + H+ + Lipoamide | cytosol | 1.8.1.4 | 1580__SBML_DOT4SBML_DOT__peg_._1676 | -
diacylglycerol kinase (n-C12:0) | ATP + 1,2-Diacyl-sn-glycerol didodecanoyl <-> ADP + 1,2-didodecanoyl-sn-glycerol 3-phosphate | cytosol | 2.7.1.107 | 1580__SBML_DOT4SBML_DOT__peg_._1815 | -
CDP-diacylglycerol synthetase (n-C12:0) | CTP + 1,2-didodecanoyl-sn-glycerol 3-phosphate <-> PPi + H+ + CDP-1,2-didodecanoylglycerol | cytosol | 2.7.7.41 | 1580__SBML_DOT4SBML_DOT__peg_._1753 | -
6-phospho-beta-D-glucosyl-(1->4)-D-glucose 6-phosphoglucohydrolase | H2O + cellobiose 6-phoshate -> D-Glucose + D-glucose-6-phosphate | cytosol | 3.2.1.86 | 1580__SBML_DOT4SBML_DOT__peg_._995 or 1580__SBML_DOT4SBML_DOT__peg_._995 | -
8-methyl-trans-non-2-enoyl-ACP:NAD+ oxidoreductase (A-specific) | NADH + H+ + 8-methyl-trans-non-2-enoyl-ACP -> NAD + 8-methyl-nonanoyl-ACP | cytosol | 1.3.1.0 | 1580__SBML_DOT4SBML_DOT__peg_._2030 | -
8-methyl-nonanoyl-ACP:malonyl-[acyl-carrier-protein] C-acyltransferase (decarboxylating) | Malonyl-acyl-carrierprotein- + 8-methyl-nonanoyl-ACP -> CO2 + ACP + 10-methyl-3-oxo-undecanoyl-ACP | cytosol | 2.3.1.0 | (1580__SBML_DOT4SBML_DOT__peg_._2037 or 1580__SBML_DOT4SBML_DOT__peg_._2038 or 1580__SBML_DOT4SBML_DOT__peg_._2039) and 1580__SBML_DOT4SBML_DOT__peg_._2043 | -
myristoyl-lipoteichoic acid synthesis (n=24), linked, unsubstituted | 24 CDPglycerol + Diglucosyl-1,2 dimyristoylglycerol <-> 24 CMP + 24 H+ + Myristoyllipoteichoic acid (n=24), linked, unsubstituted | cytosol | 2.7.8.12 | 1580__SBML_DOT4SBML_DOT__peg_._1809 or 1580__SBML_DOT4SBML_DOT__peg_._885 | -
myristoyl-lipoteichoic acid synthesis (n=24), unlinked, D-alanine substituted | 24 ATP + 24 D-Alanine + Myristoyllipoteichoic acid (n=24), linked, unsubstituted -> 24 PPi + 24 AMP + 50 H+ + Myristoyllipoteichoic acid (n=24), linked, D-alanine substituted | cytosol | - | 1580__SBML_DOT4SBML_DOT__peg_._1773 | -
myristoyl-lipoteichoic acid synthesis (n=24), linked, glucose substituted | 24 UDP-glucose + Myristoyllipoteichoic acid (n=24), linked, unsubstituted <-> 24 UDP + Myristoyllipoteichoic acid (n=24), linked, glucose substituted | cytosol | 2.4.1.52 | 1580__SBML_DOT4SBML_DOT__peg_._1602 or 1580__SBML_DOT4SBML_DOT__peg_._1604 or 1580__SBML_DOT4SBML_DOT__peg_._1605 or 1580__SBML_DOT4SBML_DOT__peg_._1606 or 1580__SBML_DOT4SBML_DOT__peg_._1607 or 1580__SBML_DOT4SBML_DOT__peg_._1608 | -
Undecaprenyl-diphospho-N-acetylmuramoyl-(N-acetylglucosamine)- | ATP + NH3 + Undecaprenyl-diphospho-N-acetylmuramoyl--N-acetylglucosamine-L-ala-D-glu-meso-2-6-diaminopimeloyl-D-ala-D-ala -> ADP + Phosphate + H+ + Undecaprenyl-diphospho-N-acetylmuramoyl-(N-acetylglucosamine)-L-alanyl-D-glutaminyl-meso-2,6-diaminopimeloyl-D-alanyl-D-alanine | cytosol | 6.3.1.2 | 1580__SBML_DOT4SBML_DOT__peg_._2116 | -
CDP-glycerol:poly(glycerophosphate) glycerophosphotransferase | 45 CDPglycerol + N-Acetyl-beta-D-mannosaminyl-1,4-N-acetyl-D- glucosaminyldiphosphoundecaprenol <-> 45 CMP + 45 H+ + Prenol-45n teichoic acid | cytosol | 2.7.8.12 | 1580__SBML_DOT4SBML_DOT__peg_._1809 or 1580__SBML_DOT4SBML_DOT__peg_._885 | -
Poly(glycerol-phosphate) alpha-glucosyltransferase | 45 UDP-glucose + Prenol-45n teichoic acid <-> 45 UDP + Prenol-45n teichoic acid-glucose substituted | cytosol | 2.4.1.52 | 1580__SBML_DOT4SBML_DOT__peg_._1602 or 1580__SBML_DOT4SBML_DOT__peg_._1604 or 1580__SBML_DOT4SBML_DOT__peg_._1605 or 1580__SBML_DOT4SBML_DOT__peg_._1606 or 1580__SBML_DOT4SBML_DOT__peg_._1607 or 1580__SBML_DOT4SBML_DOT__peg_._1608 | -
D-alanine-poly(phosphoribitol) ligase | 45 ATP + 45 D-Alanine + Prenol-45n teichoic acid -> 45 PPi + 45 AMP + 90 H+ + Prenol-45n teichoic acid-alanine substituted | cytosol | 6.1.1.13 | (1580__SBML_DOT4SBML_DOT__peg_._1770 or 1580__SBML_DOT4SBML_DOT__peg_._1771) and 1580__SBML_DOT4SBML_DOT__peg_._1769 and 1580__SBML_DOT4SBML_DOT__peg_._1773 | -
adenylate kinase (Inorganic triphosphate) | AMP + Triphosphate <-> ADP + PPi | cytosol | - | 1580__SBML_DOT4SBML_DOT__peg_._1412 or 1580__SBML_DOT4SBML_DOT__peg_._1413 | -
rxn04133 | H2O + 5-Hydroxyisourate -> CO2 + H+ + Allantoin | cytosol | - | - | -
palmitoyl-lipoteichoic acid synthesis (n=24), linked, unsubstituted | 24 CDPglycerol + Diglucosyl-1,2 dipalmitoylglycerol <-> 24 CMP + 24 H+ + Palmitoyllipoteichoic acid (n=24), linked, unsubstituted | cytosol | 2.7.8.12 | 1580__SBML_DOT4SBML_DOT__peg_._1809 or 1580__SBML_DOT4SBML_DOT__peg_._885 | -
palmitoyl-lipoteichoic acid synthesis (n=24), linked, glucose substituted | 24 UDP-glucose + Palmitoyllipoteichoic acid (n=24), linked, unsubstituted <-> 24 UDP + Palmitoyllipoteichoic acid (n=24), linked, glucose substituted | cytosol | 2.4.1.52 | 1580__SBML_DOT4SBML_DOT__peg_._1602 or 1580__SBML_DOT4SBML_DOT__peg_._1604 or 1580__SBML_DOT4SBML_DOT__peg_._1605 or 1580__SBML_DOT4SBML_DOT__peg_._1606 or 1580__SBML_DOT4SBML_DOT__peg_._1607 or 1580__SBML_DOT4SBML_DOT__peg_._1608 | -
palmitoyl-lipoteichoic acid synthesis (n=24), unlinked, D-alanine substituted | 24 ATP + 24 D-Alanine + Palmitoyllipoteichoic acid (n=24), linked, unsubstituted -> 24 PPi + 24 AMP + 48 H+ + Palmitoyllipoteichoic acid (n=24), linked, D-alanine substituted | cytosol | - | 1580__SBML_DOT4SBML_DOT__peg_._1773 | -
hydrogen peroxide reductase (thioredoxin) | H2O2 + trdrd -> 2 H2O + trdox | cytosol | 1.11.1.- | Thioredoxin or Thioredoxin | -
trans-Octodec-2-enoyl-ACP:NAD+ oxidoreductase (A-specific) | NADH + H+ + trans-Octodec-2-enoyl-ACP -> NAD + Octodecanoyl-ACP | cytosol | 1.3.1.0 | 1580__SBML_DOT4SBML_DOT__peg_._2030 | -
isotetradecanoyl-Diacylglycerol kinase | ATP + 1,2-Diisotetradecanoyl-sn-glycerol <-> ADP + 1,2-diisotetradecanoyl-sn-glycerol 3-phosphate | cytosol | 2.7.1.107 | 1580__SBML_DOT4SBML_DOT__peg_._1815 | -
isotetradecanoyl-phosphatidate cytidylyltransferase | CTP + 1,2-diisotetradecanoyl-sn-glycerol 3-phosphate <-> PPi + H+ + CDP-1,2-diisotetradecanoylglycerol | cytosol | 2.7.7.41 | 1580__SBML_DOT4SBML_DOT__peg_._1753 | -
diacylglycerol kinase (n-C14:0) | ATP + 1,2-Diacyl-sn-glycerol ditetradecanoyl <-> ADP + 1,2-ditetradecanoyl-sn-glycerol 3-phosphate | cytosol | 2.7.1.107 | 1580__SBML_DOT4SBML_DOT__peg_._1815 | -
CDP-diacylglycerol synthetase (n-C14:0) | CTP + 1,2-ditetradecanoyl-sn-glycerol 3-phosphate <-> PPi + H+ + CDP-1,2-ditetradecanoylglycerol | cytosol | 2.7.7.41 | 1580__SBML_DOT4SBML_DOT__peg_._1753 | -
diacylglycerol kinase (n-C16:1) | ATP + 1,2-Diacyl-sn-glycerol dihexadec-9-enoyl <-> ADP + 1,2-dihexadec-9-enoyl-sn-glycerol 3-phosphate | cytosol | 2.7.1.107 | 1580__SBML_DOT4SBML_DOT__peg_._1815 | -
CDP-diacylglycerol synthetase (n-C16:1) | CTP + 1,2-dihexadec-9-enoyl-sn-glycerol 3-phosphate <-> PPi + H+ + CDP-1,2-dihexadec-9-enoylglycerol | cytosol | 2.7.7.41 | 1580__SBML_DOT4SBML_DOT__peg_._1753 | -
Lysophospholipase L1 (2-acylglycerophosphoglycerol, n-C18:0) (periplasm) | H+ + ocdca + Glycerophosphoglycerol -> H2O + 1-Acyl-sn-glycero-3-phosphoglycerol octadecanoyl | cytosol | 3.1.1.5 | - | -
Phospholipase A2 (phosphatidylglycerol, n-C18:0) (periplasm) | H+ + ocdca + 1-Acyl-sn-glycero-3-phosphoglycerol octadecanoyl -> H2O + Phosphatidylglycerol dioctadecanoyl | cytosol | 3.1.1.4 | - | -
stearoyl-cardiolipin synthase | 2 Phosphatidylglycerol dioctadecanoyl -> Glycerol + Stearoylcardiolipin (B. subtilis) | cytosol | - | - | -
Adenosine 3',5'-bisphosphate 3'-phosphohydrolase | H2O + Adenosine 3-5-bisphosphate -> Phosphate + AMP | cytosol | 3.1.3.7 | - | -
b-ketoacyl synthetase (palmitate, n-C16:0) | 6 H2O + 14 NADP + 8 CoA + 7 CO2 + Palmitate -> 14 NADPH + Acetyl-CoA + 20 H+ + 7 Malonyl-CoA | cytosol | - | - | -
Acetyl-CoA:carbon-dioxide ligase (ADP-forming) | Acetyl-CoA + Carboxybiotin-carboxyl-carrier protein -> Malonyl-CoA + Holo-[carboxylase] | cytosol | 6.4.1.2 | 1580__SBML_DOT4SBML_DOT__peg_._2031 and 1580__SBML_DOT4SBML_DOT__peg_._2032 | -
biotin-carboxyl-carrier-protein:carbon-dioxide ligase (ADP-forming) | ATP + H2CO3 + Holo-[carboxylase] <-> ADP + Phosphate + H+ + Carboxybiotin-carboxyl-carrier protein | cytosol | 6.3.4.14 | (1580__SBML_DOT4SBML_DOT__peg_._2033 or 1580__SBML_DOT4SBML_DOT__peg_._2034) and 1580__SBML_DOT4SBML_DOT__peg_._2036 | -
Acetyl-CoA:maltose O-acetyltransferase | Acetyl-CoA + Maltose -> CoA + Acetyl-maltose | cytosol | 2.3.1.79 | 1580__SBML_DOT4SBML_DOT__peg_._1830 or 1580__SBML_DOT4SBML_DOT__peg_._1923 or 1580__SBML_DOT4SBML_DOT__peg_._1943 or 1580__SBML_DOT4SBML_DOT__peg_._2487 or 1580__SBML_DOT4SBML_DOT__peg_._750 | -
2-octaprenyl-6-methoxyphenol hydroxylase | O2 + 2-Octaprenyl-6-methoxyphenol -> H2O + 2-Octaprenyl-6-methoxy-1,4-benzoquinone | cytosol | - | - | -
Lysophospholipase L2 (2-acylglycerophosphoethanolamine, n-C18:0) | H+ + Glycerophosphoethanolamine + ocdca -> H2O + 2-Acyl-sn-glycero-3-phosphoethanolamine (n-C18:0) | cytosol | 3.1.1.5 | - | -
Phospholipase A1 (phosphatidylethanolamine, n-C18:0) (periplasm) | H+ + ocdca + 2-Acyl-sn-glycero-3-phosphoethanolamine (n-C18:0) -> H2O + phosphatidylethanolamine dioctadecanoyl | cytosol | 3.1.1.32 | - | -
isoheptadecanoyl-UDP-glucosyltransferase (monoglucosyl) | UDP-glucose + 1,2-Diisoheptadecanoyl-sn-glycerol -> UDP + Monoglucosyl-1,2 diisoheptadecanoylglycerol | cytosol | - | - | -
isoheptadecanoyl-UDP-glucosyltransferase (diglucosyl) | UDP-glucose + Monoglucosyl-1,2 diisoheptadecanoylglycerol -> UDP + Diglucosyl-1,2 diisoheptadecanoylglycerol | cytosol | - | - | -
isoheptadecanoyl-lipoteichoic acid synthesis (n=24), linked, unsubstituted | 24 CDPglycerol + Diglucosyl-1,2 diisoheptadecanoylglycerol <-> 24 CMP + 24 H+ + Isoheptadecanoyllipoteichoic acid (n=24), linked, unsubstituted | cytosol | 2.7.8.12 | 1580__SBML_DOT4SBML_DOT__peg_._1809 or 1580__SBML_DOT4SBML_DOT__peg_._885 | -
isoheptadecanoyl-lipoteichoic acid synthesis (n=24), linked, glucose substituted | 24 UDP-glucose + Isoheptadecanoyllipoteichoic acid (n=24), linked, unsubstituted <-> 24 UDP + Isoheptadecanoyllipoteichoic acid (n=24), linked, glucose substituted | cytosol | 2.4.1.52 | 1580__SBML_DOT4SBML_DOT__peg_._1602 or 1580__SBML_DOT4SBML_DOT__peg_._1604 or 1580__SBML_DOT4SBML_DOT__peg_._1605 or 1580__SBML_DOT4SBML_DOT__peg_._1606 or 1580__SBML_DOT4SBML_DOT__peg_._1607 or 1580__SBML_DOT4SBML_DOT__peg_._1608 | -
isoheptadecanoyl-lipoteichoic acid synthesis (n=24), unlinked, D-alanine substituted | 24 ATP + 24 D-Alanine + Isoheptadecanoyllipoteichoic acid (n=24), linked, unsubstituted -> 24 PPi + 24 AMP + 48 H+ + Isoheptadecanoyllipoteichoic acid (n=24), linked, D-alanine substituted | cytosol | - | 1580__SBML_DOT4SBML_DOT__peg_._1773 | -
isoheptadecanoyl-lipoteichoic acid synthesis (n=24), linked, N-acetylglucosamine substituted | 24 UDP-N-acetylglucosamine + Isoheptadecanoyllipoteichoic acid (n=24), linked, unsubstituted -> 24 UDP + Isoheptadecanoyllipoteichoic acid (n=24), linked, N-acetyl-D-glucosamine | cytosol | 2.7.8.- | - | -
stearoyl-UDP-glucosyltransferase (monoglucosyl) | UDP-glucose + 1,2-Diacyl-sn-glycerol dioctadecanoyl -> UDP + Monoglucosyl-1,2 distearoylglycerol | cytosol | - | - | -
stearoyl-UDP-glucosyltransferase (diglucosyl) | UDP-glucose + Monoglucosyl-1,2 distearoylglycerol -> UDP + Diglucosyl-1,2 distearoylglycerol | cytosol | - | - | -
stearoyl-lipoteichoic acid synthesis (n=24), linked, unsubstituted | 24 CDPglycerol + Diglucosyl-1,2 distearoylglycerol <-> 24 CMP + 24 H+ + Stearoyllipoteichoic acid (n=24), linked, unsubstituted | cytosol | 2.7.8.12 | 1580__SBML_DOT4SBML_DOT__peg_._1809 or 1580__SBML_DOT4SBML_DOT__peg_._885 | -
stearoyl-lipoteichoic acid synthesis (n=24), linked, glucose substituted | 24 UDP-glucose + Stearoyllipoteichoic acid (n=24), linked, unsubstituted <-> 24 UDP + Stearoyllipoteichoic acid (n=24), linked, glucose substituted | cytosol | 2.4.1.52 | 1580__SBML_DOT4SBML_DOT__peg_._1602 or 1580__SBML_DOT4SBML_DOT__peg_._1604 or 1580__SBML_DOT4SBML_DOT__peg_._1605 or 1580__SBML_DOT4SBML_DOT__peg_._1606 or 1580__SBML_DOT4SBML_DOT__peg_._1607 or 1580__SBML_DOT4SBML_DOT__peg_._1608 | -
stearoyl-lipoteichoic acid synthesis (n=24), unlinked, D-alanine substituted | 24 ATP + 24 D-Alanine + Stearoyllipoteichoic acid (n=24), linked, unsubstituted -> 24 PPi + 24 AMP + 48 H+ + Stearoyllipoteichoic acid (n=24), linked, D-alanine substituted | cytosol | - | 1580__SBML_DOT4SBML_DOT__peg_._1773 | -
stearoyl-lipoteichoic acid synthesis (n=24), linked, N-acetylglucosamine substituted | 24 UDP-N-acetylglucosamine + Stearoyllipoteichoic acid (n=24), linked, unsubstituted -> 24 UDP + Stearoyllipoteichoic acid (n=24), linked, N-acetyl-D-glucosamine | cytosol | 2.7.8.- | - | -
anteisoheptadecanoyl-UDP-glucosyltransferase (monoglucosyl) | UDP-glucose + 1,2-Dianteisoheptadecanoyl-sn-glycerol -> UDP + Monoglucosyl-1,2 dianteisoheptadecanoylglycerol | cytosol | - | - | -
anteisoheptadecanoyl-UDP-glucosyltransferase (diglucosyl) | UDP-glucose + Monoglucosyl-1,2 dianteisoheptadecanoylglycerol -> UDP + Diglucosyl-1,2 dianteisoheptadecanoylglycerol | cytosol | - | - | -
anteisoheptadecanoyl-lipoteichoic acid synthesis (n=24), linked, unsubstituted | 24 CDPglycerol + Diglucosyl-1,2 dianteisoheptadecanoylglycerol <-> 24 CMP + 24 H+ + Anteisoheptadecanoyllipoteichoic acid (n=24), linked, unsubstituted | cytosol | 2.7.8.12 | 1580__SBML_DOT4SBML_DOT__peg_._1809 or 1580__SBML_DOT4SBML_DOT__peg_._885 | -
anteisoheptadecanoyl-lipoteichoic acid synthesis (n=24), linked, glucose substituted | 24 UDP-glucose + Anteisoheptadecanoyllipoteichoic acid (n=24), linked, unsubstituted <-> 24 UDP + Anteisoheptadecanoyllipoteichoic acid (n=24), linked, glucose substituted | cytosol | 2.4.1.52 | 1580__SBML_DOT4SBML_DOT__peg_._1602 or 1580__SBML_DOT4SBML_DOT__peg_._1604 or 1580__SBML_DOT4SBML_DOT__peg_._1605 or 1580__SBML_DOT4SBML_DOT__peg_._1606 or 1580__SBML_DOT4SBML_DOT__peg_._1607 or 1580__SBML_DOT4SBML_DOT__peg_._1608 | -
anteisoheptadecanoyl-lipoteichoic acid synthesis (n=24), unlinked, D-alanine substituted | 24 ATP + 24 D-Alanine + Anteisoheptadecanoyllipoteichoic acid (n=24), linked, unsubstituted -> 24 PPi + 24 AMP + 48 H+ + Anteisoheptadecanoyllipoteichoic acid (n=24), linked, D-alanine substituted | cytosol | - | 1580__SBML_DOT4SBML_DOT__peg_._1773 | -
anteisoheptadecanoyl-lipoteichoic acid synthesis (n=24), linked, N-acetylglucosamine substituted | 24 UDP-N-acetylglucosamine + Anteisoheptadecanoyllipoteichoic acid (n=24), linked, unsubstituted -> 24 UDP + Anteisoheptadecanoyllipoteichoic acid (n=24), linked, N-acetyl-D-glucosamine | cytosol | 2.7.8.- | - | -
TECA4S | H2O + 30 UDP-glucose + 30 UDP-N-acetyl-D-galactosamine -> 30 UDP + 30 H+ + 30 UMP + tcam | cytosol | - | - | -
2-octaprenylphenol hydroxylase | O2 + 2 2-Octaprenylphenol -> 2 2-Octaprenyl-6-hydroxyphenol | cytosol | - | - | -
S-Adenosyl-L-methionine:unsaturated-phospholipid methyltransferase (methenylating) | S-Adenosyl-L-methionine + Phospholipid olefinic fatty acid <-> S-Adenosyl-homocysteine + H+ + Phospholipid methylene fatty acid | cytosol | 2.1.1.16 | 1580__SBML_DOT4SBML_DOT__peg_._2477 | -
S-adenosylmethione:2-demthylmenaquinone methyltransferase (menaquinone 7) | S-Adenosyl-homocysteine + H+ + Menaquinone 7 -> S-Adenosyl-L-methionine + 2dmmq7 | cytosol | - | - | -
1,4-dihydroxy-2-naphthoate octaprenyltransferase | NADH + CO2 + PPi + H+ + 2dmmq7 -> NAD + 1-4-Dihydroxy-2-naphthoate + all-trans-Heptaprenyl diphosphate | cytosol | - | - | -